One subsystem of 43995.0 (lanl/friendlyNets), a genome-scale metabolic model of Johnsonella ignava: 4 reactions and 2 genes.
The model file names no subsystems; reactions are grouped by the subsystem or pathway that their identifiers have in BiGG, VMH, KEGG or MetaCyc, so a group may be only a fragment of its pathway.

1. L-Isoleucine:2-oxoglutarate aminotransferase, EC 2.6.1.42
   L-Isoleucine + 2-Oxoglutarate ⇌ 3MOP + L-Glutamate  (cytosol)
   Genes: EHI54955.1

2. L-Valine:2-oxoglutarate aminotransferase, EC 2.6.1.42, 2.6.1.6
   L-Valine + 2-Oxoglutarate ⇌ L-Glutamate + 3-Methyl-2-oxobutanoate  (cytosol)
   Genes: EHI54955.1

3. L-Leucine:2-oxoglutarate aminotransferase, EC 2.6.1.42, 2.6.1.6, 2.6.1.67
   2-Oxoglutarate + L-Leucine ⇌ 4MOP + L-Glutamate  (cytosol)
   Genes: EHI54955.1

4. acetyl-CoA:propanoyl-CoA 2-C-acetyltransferase, EC 2.3.1.16, 2.3.1.9
   Acetyl-CoA + Propionyl-CoA ⇌ 2-Methylacetoacetyl-CoA + CoA  (cytosol)
   Genes: EHI55015.1

Subsystem: Valine, leucine and isoleucine degradation